One subsystem of Clostridium_sp_M62 (aitorres2/Analysis-of-Metabolic-Interactions-in-a-Synthetic-Consortium-Including-Butyrogenic-Gut-Microbes), a genome-scale metabolic model of an organism or community that the file does not name: 15 reactions and 1 gene.

1. cellobiose glucohydrolase, EC 3.2.1.21
   H2O + CELB => 2 beta-D-Glucose  (cytosol)
   Genes: contig_34_14395_13007

2. cellobiose glucohydrolase, EC 3.2.1.21
   H2O + CELB => 2 D-Glucose  (cytosol)
   Genes: contig_34_14395_13007

3. beta-glucosidase (methyl-alpha-D-glucoside), EC 3.2.1.21
   H2O + alpha-Methyl-D-glucoside <=> D-Glucose + Methanol  (cytosol)
   Genes: contig_34_14395_13007

4. beta-glucosidase, EC 3.2.1.21
   H2O + beta-Methylglucoside <=> D-Glucose + Methanol  (cytosol)
   Genes: contig_34_14395_13007

5. beta-D-Glucosyl-2-coumarinate glucohydrolase, EC 3.2.1.21
   H2O + beta-D-Glucosyl-2-coumarinate => D-Glucose + 2-Coumarinate  (cytosol)
   Genes: contig_34_14395_13007

6. D-Glucoside glucohydrolase, EC 3.2.1.21
   H2O + D-Glucoside => D-Glucose + ROH  (cytosol)
   Genes: contig_34_14395_13007

7. Cyanoglycoside glucohydrolase, EC 3.2.1.21
   H2O + Cyanoglycoside => D-Glucose + Cyanohydrin  (cytosol)
   Genes: contig_34_14395_13007

8. cellobiose glucohydrolase, EC 3.2.1.21
   H2O + beta-Cellobiose => 2 beta-D-Glucose  (cytosol)
   Genes: contig_34_14395_13007

9. cellobiose glucohydrolase, EC 3.2.1.21
   H2O + alpha-Cellobiose => 2 ALPHA-D-GLUCOSE  (cytosol)
   Genes: contig_34_14395_13007

10. Cyanoglycoside glucohydrolase, EC 3.2.1.21
   H2O + Cyanoglycoside => beta-D-Glucose + Cyanohydrin  (cytosol)
   Genes: contig_34_14395_13007

11. Cyanoglycoside glucohydrolase, EC 3.2.1.21
   H2O + Cyanoglycoside => Cyanohydrin + ALPHA-D-GLUCOSE  (cytosol)
   Genes: contig_34_14395_13007

12. beta-D-Glucosyl-2-coumarinate glucohydrolase, EC 3.2.1.21
   H2O + beta-D-Glucosyl-2-coumarinate => beta-D-Glucose + 2-Coumarinate  (cytosol)
   Genes: contig_34_14395_13007

13. beta-D-Glucosyl-2-coumarinate glucohydrolase, EC 3.2.1.21
   H2O + beta-D-Glucosyl-2-coumarinate => 2-Coumarinate + ALPHA-D-GLUCOSE  (cytosol)
   Genes: contig_34_14395_13007

14. 1,4-beta-D-Glucan glucohydrolase, EC 3.2.1.21
   H2O + Cellulose => beta-D-Glucose  (cytosol)
   Genes: contig_34_14395_13007

15. Extracellular cellulose degradation, EC 3.2.1.21
   499 H2O + Cellulose-e0 => 500 D-Glucose  (extracellular space)
   Genes: contig_34_14395_13007

Subsystem: linamarin degradation